One subsystem of output_pathwaytools_UTI89 (PaulineGHG/aucomana), a genome-scale metabolic model of an organism or community that the file does not name: 3 reactions and 6 genes.

reaction | equation | compartment | EC | gene rule | PMID
acetyl-CoA acetyltransferase | 2-methylacetoacetyl-CoA + CoA ⇌ propanoyl-CoA + acetyl-CoA | cytosol | - | (UTI89_C2506) or (UTI89_C4430) or (UTI89_C2626) | -
putative propionate CoA-transferase | acetyl-CoA + propanoate ⇌ acetate + propanoyl-CoA | cytosol | - | (UTI89_C1886) or (UTI89_C4623) | -
tiglyl-CoA hydratase | (2S,3S)-3-hydroxy-2-methylbutanoyl-CoA ⇌ H2O + (E)-2-methylcrotonoyl-CoA | cytosol | - | UTI89_C4622 | -

Subsystem: propanoate fermentation to 2-methylbutanoate